bin_151 (hariszaf/microbetag): genome-scale metabolic model of an organism or community that the file does not name
File bin_151.xml in the GitHub repository hariszaf/microbetag.

The model has 999 reactions, 963 metabolites and 707 genes. Metabolites by compartment: cytosol 856, extracellular space 107.
The model file names no subsystems; reactions are grouped by the subsystem or pathway that their identifiers have in BiGG, VMH, KEGG or MetaCyc, so a group may be only a fragment of its pathway.

Subsystems (reactions, genes):
- Reactions with no subsystem: 233, 191
- Transport: 122, 139
- Exchange and demand reactions: 110, 0
- Purine metabolism: 64, 70
- Pyrimidine metabolism: 59, 40
- Fatty acid biosynthesis: 23, 13
- Glycine, serine and threonine metabolism: 22, 26
- Porphyrin and chlorophyll metabolism: 19, 7
- Histidine metabolism: 15, 18
- Lysine biosynthesis: 13, 17
- Lipopolysaccharide biosynthesis: 13, 18
- Nicotinate and nicotinamide metabolism: 13, 17
- Fatty acid elongation: 12, 3
- Amino sugar and nucleotide sugar metabolism: 12, 9
- Arginine and proline metabolism: 11, 13
- Terpenoid backbone biosynthesis: 11, 8
- Ubiquinone and other terpenoid-quinone biosynthesis: 11, 4
- Pantothenate and CoA biosynthesis: 10, 8
- Valine, leucine and isoleucine degradation: 10, 10
- Alanine, aspartate and glutamate metabolism: 10, 13
- Pentose phosphate pathway: 10, 9
- One carbon pool by folate: 9, 8
- biotin biosynthesis I: 9, 4
- Cysteine and methionine metabolism: 8, 12
- Riboflavin metabolism: 8, 4
- Glycolysis / Gluconeogenesis: 8, 11
- Peptidoglycan biosynthesis: 7, 6
- Starch and sucrose metabolism: 7, 10
- Pyruvate metabolism: 6, 6
- Folate biosynthesis: 5, 4
- Glycerophospholipid metabolism: 5, 4
- Biotin metabolism: 5, 1
- Valine, leucine and isoleucine biosynthesis: 5, 6
- Methane metabolism: 4, 4
- Phenylalanine, tyrosine and tryptophan biosynthesis: 4, 3
- Nitrogen metabolism: 4, 2
- Lysine degradation: 4, 4
- Propanoate metabolism: 4, 4
- molybdenum cofactor biosynthesis: 4, 4
- Glyoxylate and dicarboxylate metabolism: 3, 5
- Fatty Acid Degradation: 3, 3
- Citrate cycle (TCA cycle): 3, 13
- Fructose and mannose metabolism: 3, 2
- Carbon fixation in photosynthetic organisms: 3, 2
- D-Glutamine and D-glutamate metabolism: 3, 5
- superpathway of chorismate metabolism: 3, 0
- ubiquinol-8 biosynthesis (eukaryotic): 3, 0
- Benzoate degradation: 2, 2
- Taurine and hypotaurine metabolism: 2, 2
- Inositol phosphate metabolism: 2, 1
- Streptomycin biosynthesis: 2, 2
- Phenylalanine metabolism: 2, 4
- Sulfur metabolism: 2, 3
- Pentose and glucuronate interconversions: 2, 3
- Galactose metabolism: 2, 2
- Lipoic acid metabolism: 2, 1
- Butanoate metabolism: 2, 2
- Tryptophan metabolism: 2, 1
- Glutathione metabolism: 2, 4
- ATP biosynthesis: 2, 8
- D-Alanine metabolism: 2, 5
- Thiamine metabolism: 2, 2
- enterobacterial common antigen biosynthesis: 2, 3
- Glycerolipid metabolism: 2, 3
- glycine betaine biosynthesis IV (from glycine): 2, 0
- L-histidine degradation II: 2, 0
- superpathway of (Kdo)2-lipid A biosynthesis: 1, 1
- poly(ribitol phosphate) wall teichoic acid biosynthesis I (B. subtilis): 1, 1
- Cyanoamino acid metabolism: 1, 1
- L-lysine biosynthesis I: 1, 2
- superpathway of phospholipid biosynthesis I (bacteria): 1, 1
- Aminoacyl-tRNA biosynthesis: 1, 1
- rubber biosynthesis: 1, 1
- Lipid A-core biosynthesis (E. coli K-12): 1, 2
- glycerol degradation V: 1, 1
- Tyrosine metabolism: 1, 2
- aerobic respiration I (cytochrome c): 1, 3
- Vitamin B6 metabolism: 1, 1
- C5-Branched dibasic acid metabolism: 1, 1
- Synthesis and degradation of ketone bodies: 1, 2
- ophiobolin F biosynthesis: 1, 2
- Selenocompound metabolism: 1, 2
- trehalose biosynthesis I: 1, 1
- 9-decynoate biosynthesis: 1, 1
- muropeptide degradation: 1, 2
- sedoheptulose bisphosphate bypass: 1, 1
- pyruvate fermentation to acetate and lactate I: 1, 1
- S-methyl-5'-thioadenosine degradation III: 1, 1
- bis(tungstenpterin) cofactor biosynthesis: 1, 3
- methylerythritol phosphate pathway I: 1, 1
- glycogen degradation I: 1, 2
- L-lysine degradation VII: 1, 0
- pyridoxal 5'-phosphate biosynthesis II: 1, 0
- mixed acid fermentation: 1, 0

Biomass reaction biomass: 0.00719528 Siroheme + 0.00719528 Mn2+ + 0.00309563 glycerol teichoic acid (n=45), linked, unsubstituted + 0.00309563 Stearoyllipoteichoic acid (n=24), linked, glucose substituted + 0.0251172 phosphatidylethanolamine dioctadecanoyl + 0.00719528 Heme + 0.00719528 Putrescine + 0.0251172 Stearoylcardiolipin (B. subtilis) + 0.00719528 Spermidine + 0.00309563 glycerol teichoic acid (n=45), linked, D-ala substituted + 0.00309563 tcam + 0.00719528 Ca2+ + 0.00309563 Stearoyllipoteichoic acid (n=24), linked, D-alanine substituted + 0.00309563 glycerol teichoic acid (n=45), linked, glucose substituted + 0.00719528 Co2+ + 0.00719528 Pyridoxal phosphate + 0.0116907 dGTP + 0.00719528 S-Adenosyl-L-methionine + 0.409331 Glycine + 0.176189 L-Phenylalanine + RNA transcription + Protein biosynthesis + 0.161028 L-Proline + 0.00719528 Calomide + 0.00719528 Tetrahydrofolate + 0.00719528 FAD + 0.0544956 L-Tryptophan + 0.0151845 TTP + 0.0424026 GTP + 0.11104 L-Tyrosine + 0.0251172 Phosphatidylglycerol dioctadecanoyl + 0.186842 L-Threonine + 0.00309563 Stearoyllipoteichoic acid (n=24), linked, unsubstituted + 0.267561 L-Alanine + 0.00719528 Sulfate + 0.0261242 CTP + 0.261005 L-Glutamine + 41.2914 ATP + 0.00719528 NADP + 0.056954 L-Cysteine + 0.00719528 Fe2+ + 0.00719528 BIOT + 0.193398 L-Arginine + 0.34746 L-Leucine + 0.00719528 UDP-N-acetylglucosamine + 0.00719528 CoA + 0.00719528 ACP + 0.00309563 Stearoyllipoteichoic acid (n=24), linked, N-acetyl-D-glucosamine + 0.148326 L-Aspartate + 0.00719528 TPP + 0.00719528 Mg + 0.00309563 Bactoprenyl diphosphate + 0.00719528 NAD + DNA replication + 0.261005 L-Glutamate + 0.00309563 Peptidoglycan polymer (n subunits) + 0.0151845 dATP + 0.00719528 FMN + 0.00719528 K+ + 0.216753 L-Serine + 0.00719528 GSH + 0.00719528 Zn2+ + 0.00719528 Menaquinone 8 + 0.307716 L-Valine + 0.148326 L-Asparagine + 41.257 H+ + 0.0819482 L-Histidine + 0.113498 L-Methionine + 0.00719528 Cl- + 0.0116907 dCTP + 0.00719528 Riboflavin + 0.270429 L-Isoleucine + 0.0282247 UTP + 0.00719528 5-Methyltetrahydrofolate + 0.00719528 fe3 + 0.323695 L-Lysine + 0.00719528 10-Formyltetrahydrofolate + 0.00719528 Ubiquinone-8 + 0.00719528 Cu2+ + 0.00719528 2-Demethylmenaquinone 8 => 0.00719528 Dimethylbenzimidazole + Biomass + 0.00719528 Cobinamide + 41.2498 Phosphate + 0.00719528 apo-ACP + 41.257 ADP + 0.0123825 Peptidoglycan polymer (n-1 subunits) + 45.354 H2O + 0.184897 PPi